# Fructose and mannose metabolism - Polynucleobacter sp. TUM22923
KEGG pathway polt00051
Organism: Polynucleobacter sp. TUM22923 (Prokaryotes > Bacteria > Betaproteobacteria > Polynucleobacter)
Genes are placed on KEGG's reference pathway by orthology. The organism may not use every step.
Only part of this genome's gene assignments is listed here.
Class: Metabolism > Carbohydrate metabolism

[GDP-Man biosynthesis, Fru-6P => GDP-Man (module M01000, complete in this genome)]
(1) D-Fructose 6-phosphate <=> D-Mannose 6-phosphate. D-Mannose 6-phosphate <=> D-Fructose 6-phosphate (R00772, EC 5.3.1.8). Catalysed by mannose-1-phosphate guanylyltransferase / mannose-6-phosphate isomerase: xanB (TUM22923_02530).
(2) D-Mannose 6-phosphate <=> D-Mannose 1-phosphate (R01818, EC 5.4.2.8). Catalysed by phosphomannomutase / phosphoglucomutase: pgm (TUM22923_05920).
(3) D-Mannose 1-phosphate => GDP-mannose. GTP + D-Mannose 1-phosphate <=> Diphosphate + GDP-mannose (R00885, EC 2.7.7.13). Catalysed by mannose-1-phosphate guanylyltransferase / mannose-6-phosphate isomerase: xanB.

[Further reactions]
- D-Fructose 1,6-bisphosphate => D-Fructose 6-phosphate. D-Fructose 1,6-bisphosphate + H2O <=> D-Fructose 6-phosphate + Orthophosphate (R00762, EC 3.1.3.11). Catalysed by fructose-1,6-bisphosphatase I: fbp (TUM22923_04490).
- D-Fructose 1,6-bisphosphate <=> D-Glyceraldehyde 3-phosphate. D-Fructose 1,6-bisphosphate <=> Glycerone phosphate + D-Glyceraldehyde 3-phosphate (R01068, EC 4.1.2.13). Catalysed by fructose-bisphosphate aldolase, class II: cbbA (TUM22923_15450).
- D-Glyceraldehyde 3-phosphate <=> Glycerone phosphate (R01015, EC 5.3.1.1). Catalysed by triosephosphate isomerase (TIM): tpiA (TUM22923_06330).
- D-Fructose 1-phosphate <=> Glycerone phosphate + D-Glyceraldehyde (R02568, EC 4.1.2.13). Catalysed by fructose-bisphosphate aldolase, class II: cbbA.

[Modules complete in this genome]
- GDP-Man biosynthesis, Fru-6P => GDP-Man (M01000)
